# Cardiolipin Biosynthesis CL(i-12:0/18:2(9Z,11Z)/19:0/i-21:0) (SMP0242093)

Organism: Homo sapiens
Category: Metabolite Pathway / Metabolic

## Summary
Cardiolipin (CL) is an important component of the inner mitochondrial membrane where it constitutes about 20% of the total lipid composition. It is essential for the optimal function of numerous enzymes that are involved in mitochondrial energy metabolism (Wikipedia). Cardiolipin biosynthesis occurs mainly in the mitochondria, but there also exists an alternative synthesis route for CDP-diacylglycerol that takes place in the endoplasmic reticulum. This second route may supplement this pathway. All membrane-localized enzymes are coloured dark green in the image. First, dihydroxyacetone phosphate (or glycerone phosphate) from glycolysis is used by the cytosolic enzyme glycerol-3-phosphate dehydrogenase [NAD(+)] to synthesize sn-glycerol 3-phosphate. Second, the mitochondrial outer membrane enzyme glycerol-3-phosphate acyltransferase esterifies an acyl-group to the sn-1 position of sn-glycerol 3-phosphate to form 1-acyl-sn-glycerol 3-phosphate (lysophosphatidic acid or LPA). Third, the enzyme 1-acyl-sn-glycerol-3-phosphate acyltransferase converts LPA into phosphatidic acid (PA or 1,2-diacyl-sn-glycerol 3-phosphate) by esterifying an acyl-group to the sn-2 position of the glycerol backbone. PA is then transferred to the inner mitochondrial membrane to continue cardiolipin synthesis. Fourth, magnesium-dependent phosphatidate cytidylyltransferase catalyzes the conversion of PA into CDP-diacylglycerol. Fifth, CDP-diacylglycerol--glycerol-3-phosphate 3-phosphatidyltransferase synthesizes phosphatidylglycerophosphate (PGP). Sixth, phosphatidylglycerophosphatase and protein-tyrosine phosphatase dephosphorylates PGP to form phosphatidylglycerol (PG). Last, cardiolipin synthase catalyzes the synthesis of cardiolipin by transferring a phosphatidyl group from a second CDP-diacylglycerol to PG. It requires a divalent metal cation cofactor.

## Reactions among these elements
1. Dihydroxyacetone phosphate + NADH => Glycerol 3-phosphate + NAD; catalyst: Glycerol-3-phosphate dehydrogenase [NAD(+)], cytoplasmic (GPD1)
2. Isododecanoyl-CoA + Glycerol 3-phosphate => Coenzyme A + LysoPA(i-12:0/0:0); catalyst: Glycerol-3-phosphate acyltransferase (GPAM)
3. LysoPA(i-12:0/0:0) + (9Z,11Z)-Octadecadienoyl-CoA => PA(i-12:0/18:2(9Z,11Z)) + Coenzyme A; catalyst: 1-Acyl-sn-glycerol-3-phosphate acyltransferase epsilon (AGPAT5)
4. Cytidine triphosphate + PA(i-12:0/18:2(9Z,11Z)) => Pyrophosphate + CDP-DG(i-12:0/18:2(9Z,11Z)); catalyst: Phosphatidate cytidylyltransferase 2 (CDS2)
5. CDP-DG(i-12:0/18:2(9Z,11Z)) + Glycerol 3-phosphate => PGP(i-12:0/18:2(9Z,11Z)) + Cytidine monophosphate; catalyst: CDP-diacylglycerol--glycerol-3-phosphate 3-phosphatidyltransferase, mitochondrial (PGS1)

## Proteins
Glycerol-3-phosphate dehydrogenase [NAD(+)], cytoplasmic (GPD1, P21695); 1-Acyl-sn-glycerol-3-phosphate acyltransferase epsilon (AGPAT5, Q9NUQ2); Phosphatidate cytidylyltransferase 2 (CDS2, O95674); CDP-diacylglycerol--glycerol-3-phosphate 3-phosphatidyltransferase, mitochondrial (PGS1, Q32NB8); Phosphatidylglycerophosphatase and protein-tyrosine phosphatase 1 (PTPMT1, Q8WUK0); Cardiolipin synthase (CRLS1, Q9UJA2); Glycerol-3-phosphate acyltransferase

## Genes in the diagram
GPAM

## Metabolites
(9Z,11Z)-Octadecadienoyl-CoA; CDP-DG(i-12:0/18:2(9Z,11Z)); Coenzyme A; Cytidine monophosphate; Cytidine triphosphate; Dihydroxyacetone phosphate; Glycerol 3-phosphate; Hydrogen Ion; Isododecanoyl-CoA; LysoPA(i-12:0/0:0); NAD; NADH; PA(i-12:0/18:2(9Z,11Z)); PG(16:0/16:0); PGP(i-12:0/18:2(9Z,11Z)); Phosphate; Pyrophosphate; Water

## References
PMID 16678169, PMID 21173190, PMID 22409430, PMID 18238778, PMID 16460752, PMID 24549054, PMID 7772607, PMID 14702039, PMID 17974005